One subsystem of Path2Models BMID000000140641, a genome-scale metabolic model of Acinetobacter baumannii MDR-ZJ06: 7 reactions and 5 genes.
The model assigns no subsystems; reactions are grouped by the KEGG pathway of their KEGG reaction, so a group may be only a fragment of its pathway. Arrows are two-way because the pipeline did not curate directions.

1. 4-Methylmuconolactone lyase (decyclizing), EC 5.5.1.1, 5.5.1.7
   H(+) + 3-methyl-cis,cis-muconate ⇌ 4-carboxylatomethyl-4-methylbut-2-en-1,4-olide(1-)  (intracellular)
   Genes: ABZJ_02137

2. 4-Methylcatechol:oxygen 1,2-oxidoreductase(decyclizing), EC 1.13.11.1
   2 H(+) + 3-methyl-cis,cis-muconate ⇌ dioxygen + 4-methylcatechol  (intracellular)
   Genes: ABZJ_02139

3. toluene,NADH:oxygen oxidoreductase (1,2-hydroxylating), EC 1.14.12.11
   H(+) + NADH(2-) + dioxygen + toluene ⇌ toluene-cis-1,2-dihydrodiol + NAD(+)  (intracellular)
   Genes: ABZJ_01052

4. Toluene,NADPH:oxogen oxidoreductase (3-hydroxylating), EC 1.14.13.-
   H2O + 3-phenylphenol + NADP(+) ⇌ H(+) + dioxygen + NADPH + toluene  (intracellular)
   Genes: ABZJ_03017

5. dienelactone hydrolase, EC 3.1.1.45
   H2O + 3-Chloro-2-methyldienelactone ⇌ H(+) + 3-chloro-2-methyl-maleylacetate  (intracellular)
   Genes: ABZJ_01946

6. dienelactone hydrolase, EC 3.1.1.-, 3.1.1.45
   H2O + 2-chloro-5-methyl-dienelactone ⇌ H(+) + 2-chloro-5-methyl-maleylacetate  (intracellular)
   Genes: ABZJ_01946

7. muconate cycloisomerase, EC 5.5.1.1
   H(+) + 3-methyl-cis,cis-muconate ⇌ 4-carboxylatomethyl-3-methylbut-2-en-1,4-olide(1-)  (intracellular)
   Genes: ABZJ_02137

Subsystem: Toluene degradation